One subsystem of Gut microbiome atlas model msp_0427, a genome-scale metabolic model of [Eubacterium] sp. CAG:786 (metagenomic species pangenome msp_0427): 14 reactions.
The model file names no subsystems; reactions are grouped by the subsystem or pathway that their identifiers have in BiGG, VMH, KEGG or MetaCyc, so a group may be only a fragment of its pathway.

1. sn-Glycerol-3-phosphate:NAD+ 2-oxidoreductase, EC 1.1.1.8, 1.1.1.94, 1.1.1.261
   NADH + H+ + Glycerone-phosphate → NAD + Glycerol-3-phosphate  (cytosol)

2. CTP:sn-glycerol-3-phosphate cytidylyltransferase, EC 2.7.7.39
   CTP + Glycerol-3-phosphate ⇌ PPi + CDPglycerol  (cytosol)

3. CDPdiacylglycerol:sn-glycerol-3-phosphate 3-phosphatidyltransferase, EC 2.7.8.5
   Glycerol-3-phosphate + CDP-diacylglycerol → CMP + Phosphatidylglycerophosphate  (cytosol)

4. Phosphatidylglycerophosphate phosphohydrolase, EC 3.1.3.27
   H2O + Phosphatidylglycerophosphate → Phosphate + H+ + Phosphatidylglycerol  (cytosol)

5. cardiolipin synthase, EC 2.7.8.-
   2 Phosphatidylglycerol ⇌ Glycerol + Cardiolipin  (cytosol)

6. sn-Glycero-3-phosphocholine glycerophosphohydrolase, EC 3.1.4.2, 3.1.4.46
   H2O + Glycerophosphocholine → Glycerol-3-phosphate + Choline  (cytosol)

7. sn-Glycero-3-phosphoethanolamine glycerophosphohydrolase, EC 3.1.4.2, 3.1.4.46
   H2O + Glycerophosphoethanolamine → Glycerol-3-phosphate + Aminoethanol  (cytosol)

8. CTP:choline-phosphate cytidylyltransferase, EC 2.7.7.15
   CTP + Phosphocholine ⇌ PPi + CDPcholine  (cytosol)

9. CTP:phosphatidate cytidyltransferase, EC 2.7.7.41
   CTP + 1,2-diacyl-sn-glycerol 3-phosphate ⇌ PPi + CDP-diacylglycerol  (cytosol)

10. Phsophatidyl-L-serine carboxy-lyase, EC 4.1.1.65
   H+ + ps_BS → CO2 + Phosphatidylethanolamine  (cytosol)

11. S-Adenosyl-L-methionine:phosphatidylethanolamine N-methyltransferase, EC 2.1.1.17
   S-Adenosyl-L-methionine + Phosphatidylethanolamine → S-Adenosyl-homocysteine + H+ + Phosphatidyl-N-methylethanolamine  (cytosol)

12. S-Adenosyl-L-methionine:phosphatidyl-N-methylethanolamine, EC 2.1.1.71
   S-Adenosyl-homocysteine + H+ + Lecithin → S-Adenosyl-L-methionine + Phosphatidyl-N-dimethylethanolamine  (cytosol)

13. S-Adenosyl-L-methionine:phosphatidyl-N-methylethanolamine, EC 2.1.1.71
   S-Adenosyl-L-methionine + Phosphatidyl-N-methylethanolamine ⇌ S-Adenosyl-homocysteine + Phosphatidyl-N-dimethylethanolamine  (cytosol)

14. rxn06233, EC 1.1.1.101
   NADPH + H+ + Acylglycerone phosphate → NADP + 1-Acyl-sn-glycerol 3-phosphate  (cytosol)

Subsystem: Glycerophospholipid metabolism